Sulfur cycle - Salmonella enterica subsp. enterica serovar Paratyphi A ATCC9150
KEGG pathway spt01320
Organism: Salmonella enterica subsp. enterica serovar Paratyphi A ATCC9150 (Prokaryotes > Bacteria > Enterobacteria > Salmonella)
The steps and any description are KEGG's general ones. This genome's genes are matched to them by orthology.
Class: Pathway map

Sulfur is one of the six most common chemical elements CHNOPS that constitute living organisms. This map shows a biogeochemical cycle of sulfur compounds and how different microorganisms are responsible for chemical transformations under different environments including atmospheric, hydrospheric and lithospheric environments. Details of chemical reactions and responsible enzymes are shown in map00920 for Sulfur metabolism. Here chemical transformations are represented by KEGG modules, including sulfur reduction from elemental sulfur to hydrogen sulfide by sulfur-reducing bacteria and archaea, sulfide oxidation from hydrogen sulfide to elemental sulfur by sulfur-oxidizing phototrophs, sulfur oxidataion from thiosulfate to sulfate by sulfur-oxidizing chemotrophs, dissimilatory sulfate reduction by sulfate-reducing bacteria and archaea, and assimilatory sulfate reduction by both prokaryotes and eukaryotes excluding animals.

Assimilatory sulfate reduction, sulfate => H2S (module M00176, complete in this genome):
(1) Sulfate => Adenylyl sulfate. ATP + Sulfate <=> Diphosphate + Adenylyl sulfate (R00529, EC 2.7.7.4). Catalysed by sulfate adenylyltransferase subunit 1: cysN (SPA2790); sulfate adenylyltransferase subunit 2: cysD (SPA2791).
(2) Adenylyl sulfate => 3'-Phosphoadenylyl sulfate. ATP + Adenylyl sulfate <=> ADP + 3'-Phosphoadenylyl sulfate (R00509, EC 2.7.1.25). Catalysed by adenylylsulfate kinase: cysC (SPA2789).
(3) 3'-Phosphoadenylyl sulfate => Sulfite. Thioredoxin + 3'-Phosphoadenylyl sulfate <=> Thioredoxin disulfide + Sulfite + Adenosine 3',5'-bisphosphate (R02021, EC 1.8.4.8). Catalysed by phosphoadenosine phosphosulfate reductase: cysH (SPA2802).
(4) Sulfite => Hydrogen sulfide. Hydrogen sulfide + 3 NADP+ + 3 H2O <=> Sulfite + 3 NADPH + 3 H+ (R00858, EC 1.8.1.2). Catalysed by sulfite reductase (NADPH) flavoprotein alpha-component: cysJ (SPA2804); sulfite reductase (NADPH) hemoprotein beta-component: cysI (SPA2803).

Further reactions:
- Hydrogen sulfide => L-Cysteine. O-Acetyl-L-serine + Hydrogen sulfide <=> L-Cysteine + Acetate (R00897, EC 2.5.1.47). Catalysed by cysteine synthase: cysK (SPA0435), SPA2264.
- Links Tetrathionate and Thiosulfate. Tetrathionate + 2 e- <=> 2 Thiosulfate (R10150). Catalysed by tetrathionate reductase subunit A: ttrA (SPA1470); tetrathionate reductase subunit C: ttrC (SPA1469).

Modules complete in this genome:
- Cysteine biosynthesis, serine => cysteine (M00021)
- Assimilatory sulfate reduction, sulfate => H2S (M00176)
